One subsystem of AGORA2 Escherichia coli 174900, a genome-scale metabolic model of Escherichia coli 174900, version 2.01: 5 reactions and 6 genes.

1. 6-phospho-3-hexuloisomerase, EC 5.3.1.27
   D-arabino-6-Phospho-hex-3-ulose ⇌ D-Fructose 6-phosphate  (cytosol)
   Genes: EC174900_RS20565 or WP_001149581.1
   MetaNetX MNXR85335

2. alpha,beta-Dihydroxyethyl-TPP:formaldehyde glycolaldehydetransferase
   alpha,beta-Dihydroxyethyl-ThDP + formaldehyde ⇌ glycerone + proton + Thiamine diphosphate  (cytosol)
   Genes: WP_000006806.1

3. D-Xylulose-5-phosphate:formaldehyde glycolaldehydetransferase
   formaldehyde + D-xylulose 5-phosphate(2-) ⇌ glycerone + Glyceraldehyde 3-phosphate  (cytosol)
   Genes: WP_000006806.1

4. formaldehyde dehydrogenase, EC 1.1.1, 1.1.1.284
   hydroxymethylglutathione + Nicotinamide adenine dinucleotide ⇌ S-formylglutathionate(1-) + proton + Nicotinamide adenine dinucleotide - reduced  (cytosol)
   Genes: WP_000842102.1 or EC174900_RS03275
   MetaNetX MNXR2062

5. S-(hydroxymethyl)glutathione:NADP+ oxidoreductase, EC 1.1.1.284
   S-(hydroxymethyl)glutathione(1-) + Nicotinamide adenine dinucleotide phosphate ⇌ S-formylglutathionate(1-) + proton + Nicotinamide adenine dinucleotide phosphate - reduced  (cytosol)
   Genes: WP_000646150.1 or (WP_000842102.1 or EC174900_RS03275)
   MetaNetX MNXR8605

Subsystem: Methane metabolism